One subsystem of LPL_RA7 (Devlin-Moyer/macaw), a genome-scale metabolic model of Lactiplantibacillus plantarum WCFS1: 5 reactions and 6 genes.

1. phosphoglycerate kinase;3-phosphoglycerate kinase, EC 2.7.2.3
   ATP + 3-phospho-D-glycerate <-> ADP + 3-phospho-D-glyceroyl-phosphate  (system)
   Genes: lp_0790

2. glyceraldehyde-3-phosphate dehydrogenase;glyceraldehyde 3-phosphate dehydrogenase;NAD+-dependent glyceraldehyde-3-phosphate dehydrogenase;NAD-dependent glyceraldehyde-3-phosphate dehydrogenase, EC 1.2.1.12
   D-glyceraldehyde 3-phosphate + NAD+ + phosphate <-> 3-phospho-D-glyceroyl-phosphate + NADH + H+  (system)
   Genes: lp_0789

3. triosephosphate isomerase;triose-phosphate isomerase;D-glyceraldehyde-3-phosphate aldose-ketose-isomerase;triose phosphate isomerase, EC 5.3.1.1
   D-glyceraldehyde 3-phosphate <-> glycerone phosphate  (system)
   Genes: lp_0791

4. enolase;phosphoglycerate enolase;phosphopyruvate hydratase, EC 4.2.1.11
   2-phospho-D-glycerate <-> phosphoenolpyruvate + H2O  (system)
   Genes: lp_0792 or lp_1920

5. pyruvate kinase, EC 2.7.1.40
   ADP + phosphoenolpyruvate + H+ -> ATP + pyruvate  (system)
   Genes: lp_1897

Genes: lp_0790, lp_0791, lp_0792, lp_1920, lp_1897, lp_0789

Subsystem: glycerol degradation to butanol